SRR9206471.asm1 (Gibbons-Lab/2021_microbiome_course_data): Folate Metabolism
Organism: an organism or community that the file does not name
16 reactions and 16 genes.
The model file names no subsystems; reactions are grouped by the subsystem or pathway that their identifiers have in BiGG, VMH, KEGG or MetaCyc, so a group may be only a fragment of its pathway.

- 2-Amino-4-hydroxy-6-(erythro-1,2,3-trihydroxypropyl)dihydropteridine triphosphate + 3 H2O => Dihydroneopterin + 2 H+ + 3 Phosphate in the cytosol. Alkaline phosphatase  Dihydroneopterin (EC 3.1.3.1), encoded by k141_32_18.
- Folate + NADPH + H+ => 7,8-Dihydrofolate + NADP+ in the cytosol. Folate reductase (EC 1.5.1.3), encoded by k141_27_103.
- 2 Amino 4 hydroxy 6 hydroxymethyl 7 8 dihydropteridine + ATP => 2 Amino 4 hydroxy 6 hydroxymethyl 7 8 dihydropteridine diphosphate + AMP + H+ in the cytosol. 2-amino-4-hydroxy-6-hydroxymethyldihydropteridine diphosphokinase, encoded by k141_132_29 or k141_135_6 or k141_72_11.
- 2 Amino 4 hydroxy 6 hydroxymethyl 7 8 dihydropteridine diphosphate + 4-Aminobenzoate => Dihydropteroate + Diphosphate in the cytosol. Dihydropteroate synthase (EC 2.5.1.15), encoded by k141_132_29.
- 5-Formyltetrahydrofolate + H+ => H2O + 5,10-Methenyltetrahydrofolate in the cytosol. Aminomethyltransferase (EC 2.1.2.10), encoded by k141_129_13.
- H2O + 5,10-Methenyltetrahydrofolate <=> 10-Formyltetrahydrofolate + H+ in the cytosol. Methenyltetrahydrofolate cyclohydrolase (EC 1.5.1.15, 3.5.4.9), encoded by k141_103_14 or k141_108_58.
- 10-Formyltetrahydrofolate + H2O => Formate + H+ + 5,6,7,8-Tetrahydrofolate in the cytosol. Formyltetrahydrofolate deformylase (EC 3.5.1.10), encoded by k141_110_50.
- ATP + Formate + 5,6,7,8-Tetrahydrofolate => 10-Formyltetrahydrofolate + ADP + Phosphate in the cytosol. Formate-tetrahydrofolate ligase (EC 6.3.4.3), encoded by k141_103_14 or k141_108_58.
- Glycine + NAD+ + 5,6,7,8-Tetrahydrofolate => CO2 + 5,10-Methylenetetrahydrofolate + NADH + Ammonium in the cytosol. Glycine Cleavage System (EC 1.4.4.2, 1.8.1.4, 2.1.2.10), encoded by k141_8_50 or (k141_129_13 and k141_149_55 and k141_72_25 and k141_8_50).
- 5,10-Methylenetetrahydrofolate + NADP+ <=> 5,10-Methenyltetrahydrofolate + NADPH in the cytosol. Methylenetetrahydrofolate dehydrogenase (NADP) (EC 1.5.1.5), encoded by k141_103_14 or k141_108_58.
- H2O + 5,10-Methenyltetrahydrofolate => 10-Formyltetrahydrofolate + H+ in the cytosol. Methenyltetrahydrofolate cyclohydrolase (EC 1.5.1.15, 3.5.4.9), encoded by k141_103_14.
- H2O + 5,10-Methenyltetrahydrofolate => 5-Formyltetrahydrofolate + H+ in the cytosol. Tetrahydrofolate aminomethyltransferase (EC 2.1.2.10), encoded by k141_108_57.
- 5-Formyltetrahydrofolate + ATP => ADP + 5,10-Methenyltetrahydrofolate + Phosphate in the cytosol. 5 formethyltetrahydrofolate cyclo ligase (EC 6.3.3.2), encoded by k141_83_5.
- 5,10-Methylenetetrahydrofolate + NAD+ => 5,10-Methenyltetrahydrofolate + NADH in the cytosol. Methylenetetrahydrofolate dehydrogenase  NAD (EC 1.5.1.15), encoded by k141_103_14.
- 2 H+ + 5,10-Methylenetetrahydrofolate + NADH => 5-Methyltetrahydrofolate + NAD+ in the cytosol. 5,10-methylenetetrahydrofolate reductase (NADH) (EC 1.5.1.20), encoded by k141_121_2.
- 2 H+ + 5,10-Methylenetetrahydrofolate + NADPH => 5-Methyltetrahydrofolate + NADP+ in the cytosol. 5 10 methylenetetrahydrofolatereductase  NADPH (EC 1.5.1.20), encoded by k141_121_2 or k141_155_72.

Genes: k141_32_18, k141_132_29, k141_27_103, k141_129_13, k141_83_5, k141_110_50, k141_103_14, k141_108_58, k141_8_50, k141_149_55, k141_72_25, k141_135_6, k141_72_11, k141_121_2, k141_155_72, k141_108_57